1882761.0 (lanl/friendlyNets): Peptidoglycan biosynthesis
Organism: Bacillus sp. OK048
7 reactions and 10 genes.
The model file names no subsystems; reactions are grouped by the subsystem or pathway that their identifiers have in BiGG, VMH, KEGG or MetaCyc, so a group may be only a fragment of its pathway.

- Ala-Ala + UDP-N-acetylmuramoyl-L-alanyl-gamma-D-glutamyl-L-lysine + ATP => ADP + Phosphate + H+ + UDPMurAc(oyl-L-Ala-D-gamma-Glu-L-Lys-D-Ala-D-Ala) in the cytosol. UDP-N-acetylmuramoyl-L-alanyl-D-glutamyl-L-lysine:alanyl-D-alanine (EC 6.3.2.10), encoded by SDN81495.1 or SDN13229.1 or SDN13272.1.
- Undecaprenylphosphate + UDPMurAc(oyl-L-Ala-D-gamma-Glu-L-Lys-D-Ala-D-Ala) <=> MurAc(oyl-L-Ala-D-gamma-Glu-L-Lys-D-Ala-D-Ala)-diphospho- undecaprenol + UMP in the cytosol. UDPMurAc(oyl-L-Ala-D-gamma-Glu-L-Lys-D-Ala-D-Ala):undecaprenyl-phosphate phospho-N-acetylmuramoyl-pentapeptide-transferase (EC 2.7.8.13), encoded by SDM03943.1.
- UDP-N-acetylmuramoyl-L-alanyl-D-glutamyl-6-carboxy-L-lysyl-D-alanyl- D-alanine + Undecaprenylphosphate <=> UMP + Undecaprenyl-diphospho-N-acetylmuramoyl-L-alanyl-D-glutamyl-meso-2-6-diaminopimeloyl-D-alanyl-D-alanine in the cytosol. UDP-N-acetylmuramoyl-L-alanyl-gamma-D-glutamyl-meso-2,6-diaminopimeloyl-D-alanyl-D-alanine:undecaprenyl-phosphate phospho-N-acetylmuramoyl-pentapeptide-transferase (EC 2.7.8.13), encoded by SDM03943.1.
- UDP-N-acetylglucosamine + Undecaprenyl-diphospho-N-acetylmuramoyl-L-alanyl-D-glutamyl-meso-2-6-diaminopimeloyl-D-alanyl-D-alanine <=> UDP + Undecaprenyl-diphospho-N-acetylmuramoyl--N-acetylglucosamine-L-ala-D-glu-meso-2-6-diaminopimeloyl-D-ala-D-ala in the cytosol. UDP-N-acetyl-D-glucosamine:undecaprenyl-diphospho-N-acetylmuramoyl-L-alanyl-gamma-D-glutamyl-meso-2,6-diaminopimeloyl-D-alanyl-D-alanine 4-beta-N-acetylglucosaminlytransferase (EC 2.4.1.227), encoded by SDM03859.1 or SDN70842.1.
- UDP-N-acetylglucosamine + MurAc(oyl-L-Ala-D-gamma-Glu-L-Lys-D-Ala-D-Ala)-diphospho- undecaprenol <=> UDP + Undecaprenyl-diphospho-N-acetylmuramoyl-(N-acetylglucosamine)-L-alanyl-gamma-D-glutamyl-L-lysyl-D-alanyl-D-alanine in the cytosol. UDP-N-acetyl-D-glucosamine:N-acetyl-alpha-D-muramyl(oyl-L-Ala-gamma-D-Glu-L-Lys-D-Ala-D-Ala)-diphosphoundecaprenol 4-beta-N-acetylglucosaminlytransferase (EC 2.4.1.227), encoded by SDM03859.1 or SDN70842.1.
- Undecaprenyl-diphospho-N-acetylmuramoyl-(N-acetylglucosamine)-L-alanyl-gamma-D-glutamyl-L-lysyl-D-alanyl-D-alanine + ATP + NH3 => Undecaprenyl-diphospho-N-acetylmuramoyl-(N-acetylglucosamine)-L-alanyl-D-isoglutaminyl-L-lysyl-D-alanyl-D-alanine + ADP + Phosphate + H+ in the cytosol. Undecaprenyl-diphospho-N-acetylmuramoyl-(N-acetylglucosamine)-L-alanyl-gamma-D-glutamyl-L-lysyl-D-alanyl-D-alanine:ammonia ligase (ADP-forming) (EC 6.3.5.-), encoded by SDL97161.1.
- H2O + Bactoprenyl diphosphate => Phosphate + 2 H+ + Undecaprenylphosphate in the cytosol. Undecaprenyl-diphosphate phosphohydrolase (EC 3.6.1.27), encoded by SDN16062.1 or SDN80844.1 or SDM74387.1.